One subsystem of Aquifex_aeolicus_VF5_SEED_model (dengxiao01/model_contorl), a genome-scale metabolic model of Aquifex aeolicus VF5: 4 reactions and 2 genes.
The model file names no subsystems; reactions are grouped by the subsystem or pathway that their identifiers have in BiGG, VMH, KEGG or MetaCyc, so a group may be only a fragment of its pathway.

reaction | equation | compartment | EC | gene rule | PMID
mnxr109761c3 | NADH + (2S)-2-amino-3-oxo-4-(phosphooxy)butanoate + H(+) <=> 4-(phosphooxy)-L-threonine + NAD(+) | cytoplasm | 1.1.1.262 | peg.595 | -
mnxr111054c3 | (2S)-2-amino-3-oxo-4-(phosphooxy)butanoate + H(+) => 3-amino-2-oxopropyl phosphate + CO2 | cytoplasm | 1.1.1.262 | none (spontaneous) | -
mnxr109875c3 | 3-amino-2-oxopropyl phosphate + 1-deoxy-D-xylulose 5-phosphate => H(+) + pyridoxine 5'-phosphate + phosphate + 2 H2O | cytoplasm | 2.6.99.2 | peg.997 | -
mnxr146193c3 | D-ribulose 5-phosphate + L-glutamine + D-glyceraldehyde 3-phosphate => pyridoxal 5'-phosphate + H(+) + L-glutamate + phosphate + 3 H2O | cytoplasm | 4.3.3.6 | - | -

Subsystem: Vitamin B6 metabolism